m9-EX_T4hcinnm_e:4.04Context_Model (extrevaro/e-merlin): Murein Biosynthesis
Organism: Pseudomonas putida KT2440
12 reactions and 11 genes.
The model file names no subsystems; reactions are grouped by the subsystem or pathway that their identifiers have in BiGG, VMH, KEGG or MetaCyc, so a group may be only a fragment of its pathway.

1. Murein D,D-carboxypeptidase (murein5p3p) (periplasm) (MDDCP5pp), EC 3.4.16.4
   H2O + Two linked disacharide pentapeptide and tripeptide murein units (uncrosslinked, middle of chain) → D-Alanine + Two linked disacharide tetrapeptide and tripeptide murein units (uncrosslinked, middle of chain)  (periplasm)
   Genes: PP_2098 or PP_4803

2. Murein polymerizing transglycosylase (MPTG)
   2 Undecaprenyl-diphospho-N-acetylmuramoyl-(N-acetylglucosamine)-L-ala-D-glu-meso-2,6-diaminopimeloyl-D-ala-D-ala [cytosol] → 2 H+ [cytosol] + Two linked disacharide pentapeptide murein units (uncrosslinked, middle of chain) [periplasm] + 2 Undecaprenyl diphosphate [cytosol]
   Genes: (PP_0572 and PP_0601 and PP_1336) or (PP_0601 and PP_1336 and PP_4683) or (PP_0601 and PP_1336 and PP_5084) or (PP_0601 and PP_1336 and PP_5107)

3. Murein crosslinking transpeptidase 1A:(A2pm->D-ala) (periplasm) (MCTP1App)
   Two linked disacharide pentapeptide murein units (uncrosslinked, middle of chain) → D-Alanine + Two disacharide linked murein units, pentapeptide crosslinked tetrapeptide (A2pm->D-ala) (middle of chain)  (periplasm)
   Genes: PP_1331 or PP_3741 or PP_4683 or PP_4807 or PP_5084

4. Murein D,D-carboxypeptidase (murein5px4p) (periplasm) (MDDCP1pp), EC 3.4.16.4
   H2O + Two disacharide linked murein units, pentapeptide crosslinked tetrapeptide (A2pm->D-ala) (middle of chain) → D-Alanine + Two disacharide linked murein units, tetrapeptide corsslinked tetrapeptide (A2pm->D-ala) (middle of chain)  (periplasm)
   Genes: PP_2098 or PP_4803

5. Murein L,D-carboxypeptidase (murein5px4p) (periplasm) (MLDCP1App), EC 3.4.17.13
   H2O + Two disacharide linked murein units, pentapeptide crosslinked tetrapeptide (A2pm->D-ala) (middle of chain) → D-Alanyl-D-alanine + Two disacharide linked murein units, tripeptide crosslinked tetrapeptide (A2pm->D-ala) (middle of chain)  (periplasm)

6. Murein crosslinking transpeptidase 1B:(A2pm->A2pm) (periplasm) (MCTP1Bpp)
   Two linked disacharide pentapeptide murein units (uncrosslinked, middle of chain) → D-Alanyl-D-alanine + Two disacharide linked murein units, pentapeptide corsslinked tripeptide (A2pm->A2pm) (middle of chain)  (periplasm)
   Genes: PP_4683 or PP_5084

7. Murein L,D-carboxypeptidase (murein5px3p) (periplasm) (MLDCP3App), EC 3.4.17.13
   H2O + Two disacharide linked murein units, pentapeptide corsslinked tripeptide (A2pm->A2pm) (middle of chain) → D-Alanyl-D-alanine + Two disacharide linked murein units, tripeptide crosslinked tripeptide (A2pm->A2pm) (middle of chain)  (periplasm)

8. Murein D,D-carboxypeptidase (murein5p5p) (periplasm) (MDDCP3pp), EC 3.4.16.4
   H2O + Two linked disacharide pentapeptide murein units (uncrosslinked, middle of chain) → D-Alanine + Two linked disacharide pentapeptide and tetrapeptide murein units (uncrosslinked, middle of chain)  (periplasm)
   Genes: PP_2098 or PP_4803

9. Murein D,D-carboxypeptidase (murein5p4p) (periplasm) (MDDCP4pp), EC 3.4.16.4
   H2O + Two linked disacharide pentapeptide and tetrapeptide murein units (uncrosslinked, middle of chain) → D-Alanine + Two linked disacharide tetrapeptide murein units (uncrosslinked, middle of chain)  (periplasm)
   Genes: PP_2098 or PP_4803

10. Murein polymerizing transglycosylase 2 (three linked units) (MPTG2)
   Two linked disacharide pentapeptide murein units (uncrosslinked, middle of chain) [periplasm] + Undecaprenyl-diphospho-N-acetylmuramoyl-(N-acetylglucosamine)-L-ala-D-glu-meso-2,6-diaminopimeloyl-D-ala-D-ala [cytosol] → H+ [cytosol] + Three linked disacharide pentapeptide murein units (uncrosslinked, middle of chain) [periplasm] + Undecaprenyl diphosphate [cytosol]
   Genes: (PP_0572 and PP_0601 and PP_1336) or (PP_0601 and PP_1336 and PP_4683) or (PP_0601 and PP_1336 and PP_5084) or (PP_0601 and PP_1336 and PP_5107)

11. Murein crosslinking transpeptidase 1A:(A2pm->D-ala) (periplasm) (MCTP2App)
   Three linked disacharide pentapeptide murein units (uncrosslinked, middle of chain) → 2 D-Alanine + Three disacharide linked murein units (pentapeptide crosslinked tetrapeptide (A2pm->D-ala) tetrapeptide corsslinked tetrapeptide (A2pm->D-ala)) (middle of chain)  (periplasm)
   Genes: PP_1331 or PP_3741 or PP_4683 or PP_5084

12. Murein D,D-carboxypeptidase (murein5px4px4p) (periplasm) (MDDCP2pp), EC 3.4.16.4
   H2O + Three disacharide linked murein units (pentapeptide crosslinked tetrapeptide (A2pm->D-ala) tetrapeptide corsslinked tetrapeptide (A2pm->D-ala)) (middle of chain) → D-Alanine + Three disacharide linked murein units (tetrapeptide crosslinked tetrapeptide (A2pm->D-ala) & tetrapeptide corsslinked tetrapeptide (A2pm->D-ala)) (middle of chain)  (periplasm)
   Genes: PP_2098 or PP_4803

Genes: PP_1331, PP_3741, PP_4683, PP_4807, PP_5084, PP_2098, PP_4803, PP_0572, PP_0601, PP_1336, PP_5107